Steroid degradation in Mycobacterium avium (strain 104)
Subsystem of Path2Models BMID000000140977, a genome-scale metabolic model of Mycobacterium avium (strain 104). It holds 13 reactions and 29 genes.
The model assigns no subsystems; reactions are grouped by the KEGG pathway of their KEGG reaction, so a group may be only a fragment of its pathway. Arrows are two-way because the pipeline did not curate directions.

1. 3,4-Dihydroxy-9,10-secoandrosta-1,3,5(10)-triene-9,17-dione:oxygen 4,5-oxidoreductase (decyclizing), EC 1.13.11.25
   H(+) + 3-Hydroxy-5,9,17-trioxo-4,5:9,10-disecoandrosta-1(10),2-dien-4-oate <=> 3,4-dihydroxy-9,10-secoandrosta-1,3,5(10)-triene-9,17-dione + dioxygen  (intracellular)
   Genes: MAV_0593

2. 3-hydroxy-9,10-secoandrosta-1,3,5(10)-triene-9,17-dione,FMNH2:oxygen oxidoreductase, EC 1.14.14.12
   H(+) + H2O + 3,4-dihydroxy-9,10-secoandrosta-1,3,5(10)-triene-9,17-dione + flavin mononucleotide <=> FMNH2 + dioxygen + 3-hydroxy-9,10-secoandrosta-1,3,5(10)-triene-9,17-dione  (intracellular)
   Genes: MAV_0591 or MAV_0594

3. R09885
   3-hydroxy-9,10-secoandrosta-1,3,5(10)-triene-9,17-dione <=> 9alpha-hydroxyandrosta-1,4-diene-3,17-dione  (intracellular)

4. androsta-1,4-diene-3,17-dione,NADH:oxygen oxidoreductase (9alpha-hydroxylating), EC 1.14.13.142
   H2O + 9alpha-hydroxyandrosta-1,4-diene-3,17-dione + NAD(+) <=> H(+) + NADH(2-) + androsta-1,4-diene-3,17-dione + dioxygen  (intracellular)
   Genes: MAV_0590 or MAV_0633 or MAV_3037 or MetaCyc_GH3Y_3037_MONOMER

5. androstenedione:acceptor Delta1-oxidoreductase, EC 1.3.99.4
   androstenedione + an oxidized electron acceptor <=> AH2 + androsta-1,4-diene-3,17-dione  (intracellular)
   Genes: MAV_0624 or MetaCyc_GH3Y_624_MONOMER or MetaCyc_GH3Y_880_MONOMER or MetaCyc_GH3Y_2953_MONOMER or MetaCyc_GH3Y_3039_MONOMER or MetaCyc_GH3Y_4249_MONOMER

6. 3-Oxo-5alpha-steroid:(acceptor) delta4-oxidoreductase, EC 1.3.99.5
   5alpha-androstane-3,17-dione + an oxidized electron acceptor <=> androstenedione + AH2  (intracellular)
   Genes: MAV_3022

7. 5-androstene-3,17-dione delta5-delta4-isomerase, EC 5.3.3.1
   androstenedione <=> 5-androstene-3,17-dione  (intracellular)
   Genes: MAV_1209 or MAV_1444 or MetaCyc_GH3Y_704_MONOMER or MetaCyc_GH3Y_2473_MONOMER or MetaCyc_GH3Y_1209_MONOMER or MetaCyc_GH3Y_1444_MONOMER

8. dehydroepiandrosterone:NAD+ oxidoreductase, EC 1.1.1.145, 1.1.1.51
   H(+) + NADH(2-) + 5-androstene-3,17-dione <=> dehydroepiandrosterone + NAD(+)  (intracellular)
   Genes: MetaCyc_GH3Y_1226_MONOMER or MetaCyc_GH3Y_5157_MONOMER

9. cholest-4-en-3-one,NADH:oxygen oxidoreductase (26-hydroxylating), EC 1.14.13.141
   H2O + 3-oxocholest-4-en-26-ol + NAD(+) <=> H(+) + NADH(2-) + dioxygen + cholest-4-en-3-one  (intracellular)
   Genes: MAV_0616 or MAV_2811 or MAV_0641

10. Cholesterol:oxygen oxidoreductase, EC 1.1.3.6
   cholesterol + dioxygen <=> hydrogen peroxide + cholest-4-en-3-one  (intracellular)
   Genes: MAV_4354 or MetaCyc_GH3Y_5244_MONOMER

11. cholesterol:NAD+ 3-oxidoreductase, EC 1.1.1.145, 5.3.3.1
   H(+) + NADH(2-) + cholest-4-en-3-one <=> cholesterol + NAD(+)  (intracellular)
   Genes: MAV_1225

12. Testosterone:NADP+ 17-oxidoreductase, EC 1.1.1.239, 1.1.1.51, 1.1.1.62, 1.1.1.63, 1.1.1.64
   H(+) + androstenedione + NADPH <=> testosterone + NADP(+)  (intracellular)
   Genes: MetaCyc_GH3Y_1226_MONOMER or MetaCyc_GH3Y_5157_MONOMER

13. 4,5:9,10-diseco-3-hydroxy-5,9,17-trioxoandrosta-1(10),2-diene-4-oate hydrolase ( (2Z,4Z)-2-hydroxyhexa-2,4-dienoate-forming), EC 3.7.1.17
   H2O + 3-Hydroxy-5,9,17-trioxo-4,5:9,10-disecoandrosta-1(10),2-dien-4-oate <=> H(+) + 2-Hydroxy-cis-hex-2,4-dienoate + 9,17-dioxo-1,2,3,4,10,19-hexanorandrostan-5-oate  (intracellular)
   Genes: MAV_0592

Genes: MAV_4354, MetaCyc_GH3Y_5244_MONOMER, MAV_0616, MAV_2811, MAV_0641, MAV_0591, MAV_0594, MAV_0593, MAV_0592, MAV_1225, MAV_0624, MetaCyc_GH3Y_624_MONOMER, MetaCyc_GH3Y_880_MONOMER, MetaCyc_GH3Y_2953_MONOMER, MetaCyc_GH3Y_3039_MONOMER, MetaCyc_GH3Y_4249_MONOMER, MAV_0590, MAV_0633, MAV_3037, MetaCyc_GH3Y_3037_MONOMER, MAV_3022, MAV_1209, MAV_1444, MetaCyc_GH3Y_704_MONOMER, MetaCyc_GH3Y_2473_MONOMER, MetaCyc_GH3Y_1209_MONOMER, MetaCyc_GH3Y_1444_MONOMER, MetaCyc_GH3Y_1226_MONOMER, MetaCyc_GH3Y_5157_MONOMER